571.706 (emmamglass/ProbioticsAndWomensHealth): Cysteine and methionine metabolism
Organism: Klebsiella oxytoca
40 reactions and 56 genes.
The model file names no subsystems; reactions are grouped by the subsystem or pathway that their identifiers have in BiGG, VMH, KEGG or MetaCyc, so a group may be only a fragment of its pathway.
Gene identifiers with a prefix, such as koc:AB185_19465, appear to be sequence matches in KEGG and can belong to other species.

1. L-Cystine L-Cysteine-Lyase (Deaminating), EC 4.4.1.1, 4.4.1.8
   L-Cystine + H2O ⇌ Thiocysteine + NH3 + Pyruvate  (cytosol)
   Genes: koc:AB185_19465 or koe:A225_3259 or koe:A225_5009 or pfs:PFLU_2239 or kox:KOX_02875

2. 3-Mercaptopyruvate:cyanide sulfurtransferase, EC 2.8.1.2
   Sulfite + Mercaptopyruvate ⇌ Pyruvate + H2S2O3  (cytosol)
   Genes: frc:KX01_414 or ipo:Ilyop_2771 or kox:KOX_27315

3. O3-Acetyl-L-serine acetate-lyase (adding hydrogen sulfide), EC 2.5.1.47, 2.5.1.48
   H2S2O3 + O-Acetyl-L-serine ⇌ S-sulfocysteine + Acetate + H+  (cytosol)
   Genes: kox:KOX_26885

4. Serine Acetyltransferase, EC 2.3.1.30
   Acetyl-CoA + L-Serine ⇌ O-Acetyl-L-serine + CoA  (cytosol)
   Genes: kox:KOX_05805 or npp:PP1Y_AT7809 or wei:EQG49_06755 or rha:RHA1_ro05440

5. Cysteine Synthase, EC 2.5.1.47, 2.5.1.65
   H2S + O-Acetyl-L-serine → Acetate + L-Cysteine  (cytosol)
   Genes: chel:AL346_18105 or pfla:Pflav_073950 or kox:KOX_12795 or kom:HR38_24995

6. L-Cysteine Hydrogen-Sulfide-Lyase (Deaminating; Pyruvate-Forming), EC 4.1.99.1, 4.4.1.1, 4.4.1.28
   L-Cysteine + H2O → H2S + NH3 + Pyruvate + H+  (cytosol)
   Genes: koc:AB185_19465 or koe:A225_3259 or koe:A225_5009 or pfs:PFLU_2239 or mja:MJ_1025 or kox:KOX_02875

7. O-Acetyl-L-Homoserine:Hydrogen Sulfide S-(3-Amino-3-Carboxypropyl)Transferase, EC 2.5.1.49, 4.2.99.10
   O-Acetyl-L-homoserine + H2S → Acetate + Homocysteine  (cytosol)
   Genes: mgy:MGMSRv2__0393

8. ADENOSYLHOMOCYSTEINASE-RXN, EC 3.3.1.1
   H2O + S-Adenosyl-homocysteine ⇌ Homocysteine + Adenosine  (cytosol)
   Genes: kok:KONIH1_19185

9. 5-Methyltetrahydrofolate:L-homocysteine S-methyltransferase, EC 2.1.1.13
   Homocysteine + 5-Methyltetrahydrofolate ⇌ L-Methionine + Tetrahydrofolate  (cytosol)
   Genes: kok:KONIH1_01605 or daa:AKL17_2636

10. L-methionine:oxidized-thioredoxin S-oxidoreductase, EC 1.8.4.13, 1.8.4.14
   L-Methionine + trdox + H2O ⇌ L-Methionine S-oxide + trdrd  (cytosol)
   Genes: kox:KOX_23735

11. 2-keto-4-methylthiobutyrate transamination, EC 2.6.1.5, 2.6.1.57
   4-methylthio 2-oxobutyrate + L-Glutamate ⇌ 2-Oxoglutarate + L-Methionine  (cytosol)
   Genes: koe:A225_0328

12. L-Cysteate:2-oxoglutarate aminotransferase, EC 2.6.1.1
   L-Cysteate + 2-Oxoglutarate ⇌ 3-Sulfopyruvate + L-Glutamate  (cytosol)
   Genes: koe:A225_2118 or kom:HR38_14620

13. 3-Sulfino-L-Alanine:2-Oxoglutarate Aminotransferase, EC 2.6.1.1
   3-Sulfinoalanine + 2-Oxoglutarate ⇌ 3-Sulfinopyruvate + L-Glutamate  (cytosol)
   Genes: koe:A225_2118 or kom:HR38_14620

14. CGT, EC 2.6.1.1, 2.6.1.3
   L-Glutamate + Mercaptopyruvate ⇌ 2-Oxoglutarate + L-Cysteine  (cytosol)
   Genes: koe:A225_2118 or kom:HR38_14620

15. O-Acetyl-L-Homoserine Succinate-Lyase (Adding Cysteine), EC 2.5.1.48
   L-Cysteine + O-Acetyl-L-homoserine → Acetate + H+ + Cystathionine  (cytosol)
   Genes: klw:DA718_28815

16. O-Succinylhomoserine (Thiol)-Lyase, EC 2.5.1.48, 4.2.99.9
   L-Cysteine + O-Succinyl-L-homoserine → Succinate + H+ + (2R)-2-azaniumyl-4-{[(2R)-2-azaniumyl-2-carboxylatoethyl]sulfanyl}butanoate  (cytosol)
   Genes: klw:DA718_28815

17. Beta-cystathionase, EC 4.4.1.8
   (2R)-2-azaniumyl-4-{[(2R)-2-azaniumyl-2-carboxylatoethyl]sulfanyl}butanoate + H2O → Homocysteine + NH3 + Pyruvate  (cytosol)
   Genes: koe:A225_3259 or pfs:PFLU_2239 or kox:KOX_02875

18. 5-Methyltetrahydropteroyltriglutamate---Homocysteine S-Methyltransferase, EC 2.1.1.14
   Homocysteine + 5-Methyltetrahydropteroyltri-L-glutamate → L-Methionine + Tetrahydropteroyltri-L-glutamate  (cytosol)
   Genes: kom:HR38_19680 or koe:A225_0199 or koe:A225_3140

19. Methionine Adenosyltransferase, EC 2.5.1.6
   H2O + ATP + L-Methionine → Phosphate + PPi + S-Adenosyl-L-methionine + H+  (cytosol)
   Genes: kox:KOX_02650

20. Adenosylmethionine Decarboxylase, EC 4.1.1.50
   S-Adenosyl-L-methionine + H+ → S-Adenosylmethioninamine + CO2  (cytosol)
   Genes: klw:DA718_23600

21. Putrescine Aminopropyltransferase, EC 2.5.1.16
   Putrescine + S-Adenosylmethioninamine ⇌ H+ + 5-Methylthioadenosine + Spermidine  (cytosol)
   Genes: kll:BJF97_05385

22. 5'-methylthioadenosine nucleosidase, EC 3.2.2.16, 3.2.2.9
   5-Methylthioadenosine + H2O ⇌ Adenine + 5-Methylthio-D-ribose  (cytosol)
   Genes: kox:KOX_11395

23. S-Adenosyl-L-homocysteine homocysteinylribohydrolase, EC 3.2.2.9
   H2O + S-Adenosyl-homocysteine ⇌ S-Ribosylhomocysteine + Adenine  (cytosol)
   Genes: kox:KOX_11395

24. S-Methyl-5'-Thioadenosine:Phosphate S-Methyl-5-Thio-Alpha-D-Ribosyl-Transferase, EC 2.4.2.28
   methylthioribose-1-phosphate + Adenine → Phosphate + 5-Methylthioadenosine  (cytosol)
   Genes: thef:E1B22_09150

25. S-Adenosylmethioninamine:Spermidine 3-Aminopropyltransferase, EC 2.5.1.16, 2.5.1.22
   Spermine + H+ + 5-Methylthioadenosine ⇌ Spermidine + S-Adenosylmethioninamine  (cytosol)
   Genes: kll:BJF97_05385

26. S-(5-deoxy-D-ribos-5-yl)-L-homocysteine homocysteine-lyase[(4S)-4,5-dihydroxypentan-2,3-dione-forming], EC 4.4.1.21
   S-Ribosylhomocysteine → N-(3-Oxododecanoyl)homoserine lactone + Homocysteine  (cytosol)
   Genes: kox:KOX_00500

27. S-Adenosyl-L-methionine:L-homocysteine S-methyltransferase, EC 2.1.1.10
   S-Adenosyl-L-methionine + Homocysteine → S-Adenosyl-homocysteine + L-Methionine + H+  (cytosol)
   Genes: kox:KOX_12250

28. DNA (cytosine-5-)-methyltransferase, EC 2.1.1.37
   DNA cytosine + S-Adenosyl-L-methionine ⇌ DNA 5-methylcytosine + S-Adenosyl-homocysteine + H+  (cytosol)
   Genes: amij:EQM06_00700 or koe:A225_3738 or plh:VT85_23895 or dsw:QR90_05065 or echg:FY206_05140

29. ATP:S5-methyl-5-thio-D-ribose 1-phosphotransferase, EC 2.7.1.100
   5-Methylthio-D-ribose + ATP → methylthioribose-1-phosphate + ADP + H+  (cytosol)
   Genes: kox:KOX_14020

30. 5-Methylthio-5-deoxy-D-ribose-1-phosphate ketol-isomerase, EC 5.3.1.23
   methylthioribose-1-phosphate ⇌ methylthioribulose-1-phosphate  (cytosol)
   Genes: koe:A225_1623 or sali:L593_07800

31. S-Methyl-5-thio-D-ribulose-1-phosphate hydro-lyase, EC 4.2.1.109
   methylthioribulose-1-phosphate → 2,3-diketo5-methylthio-1-phosphopentane + H2O  (cytosol)
   Genes: ron:TE10_08985

32. 5-(Methylthio)-2,3-Dioxopentyl-Phosphate Phosphohydrolase (Isomerizing), EC 3.1.3.77
   2,3-diketo5-methylthio-1-phosphopentane + H2O → 1,2-dihydroxy-3-keto-5-methylthiopentene + Phosphate  (cytosol)
   Genes: koe:A225_1641

33. 1,2-Dihydroxy-5-(Methylthio)Pent-1-En-3-One:Oxygen Oxidoreductase, EC 1.13.11.54
   O2 + 1,2-dihydroxy-3-keto-5-methylthiopentene → Formate + 2 H+ + 4-methylthio 2-oxobutyrate  (cytosol)
   Genes: ag:AAD11793

34. (R)-2-hydroxyacid:NAD+ oxidoreductase, EC 1.1.1.272, 1.1.1.337
   (2R)-3-Sulfolactate + NAD ⇌ NADH + H+ + 3-Sulfopyruvate  (cytosol)
   Genes: kom:HR38_02545

35. 3-Mercaptolactate:NAD+ oxidoreductase, EC 1.1.1.27
   3-Mercaptolactate + NAD ⇌ Mercaptopyruvate + NADH + H+  (cytosol)
   Genes: bpar:BN117_4125 or koe:A225_3114

36. L-Serine hydro-lyase (deaminating), EC 4.3.1.17
   L-Serine ⇌ Dehydroalanine + H2O  (cytosol)
   Genes: kox:KOX_23635 or kin:AB182_23630 or kox:KOX_01230

37. Homoserine O-Succinyltransferase, EC 2.3.1.46
   Succinyl-CoA + L-Homoserine → O-Succinyl-L-homoserine + CoA  (cytosol)
   Genes: koe:A225_0271

38. METBALT-RXN, EC 2.5.1.48, 4.3.1.-
   H2O + O-Succinyl-L-homoserine → NH3 + Succinate + H+ + 2-Oxobutyrate  (cytosol)
   Genes: klw:DA718_28815

39. Acetyl-CoA:L-homoserine O-acetyltransferase, EC 2.3.1.31
   Acetyl-CoA + L-Homoserine → CoA + O-Acetyl-L-homoserine  (cytosol)
   Genes: koe:A225_0271

40. D-Cysteine Desulfhydrase, EC 4.4.1.15
   D-Cysteine + H2O → NH3 + Pyruvate + H+ + H2S  (cytosol)
   Genes: koc:AB185_17505